AGORA2 Escherichia coli B str REL606: Transport, periplasmatic (part 1 of 6)
Organism: Escherichia coli B str REL606
1161 reactions.

- 1,5-Diaminopentane [extracellular space] <=> 1,5-Diaminopentane [periplasm]. 1,5-Diaminopentane diffusion extracellular to periplasm, no gene assigned.
- 1,5-Diaminopentane [cytosol] + H+ [periplasm] + L-lysine [periplasm] <=> 1,5-Diaminopentane [periplasm] + H+ [cytosol] + L-lysine [cytosol]. Lysine/Cadaverine antiporter, periplasmatic, no gene assigned.
- H+ [periplasm] + L-lysine [periplasm] <=> H+ [cytosol] + L-lysine [cytosol]. L-lysine reversible transport via proton symport, periplasmatic, no gene assigned.
- H+ [periplasm] + L-lysine [cytosol] => H+ [cytosol] + L-lysine [periplasm]. L-lysine transport out via proton antiport (cytoplasm to extracellular), periplasmatic, no gene assigned.
- L-lysine [extracellular space] <=> L-lysine [periplasm]. L-lysine diffusion extracellular to periplasm, no gene assigned.
- 1,5-Diaminopentane [cytosol] => 1,5-Diaminopentane [periplasm]. 1,5-Diaminopentane (cadaverine) export, periplasmatic, no gene assigned.
- 1-hydroxy S-ibuprofen-glucuronide [extracellular space] <=> 1-hydroxy S-ibuprofen-glucuronide [periplasm]. 1-hydroxy S-ibuprofen-glucuronide diffusion extracellular to periplasm, no gene assigned.
- 1-hydroxy S-ibuprofen-glucuronide [periplasm] + H+ [periplasm] => 1-hydroxy S-ibuprofen-glucuronide [cytosol] + H+ [cytosol]. Glucuronate transport in via proton symport (in),1-hydroxy S-ibuprofen-glucuronide, periplasmatic, no gene assigned.
- 1-hydroxy S-ibuprofen [cytosol] => 1-hydroxy S-ibuprofen [periplasm]. beta-glucuronidase reaction product export,1-hydroxy S-ibuprofen, periplasmatic, no gene assigned.
- 1-hydroxy S-ibuprofen [extracellular space] <=> 1-hydroxy S-ibuprofen [periplasm]. 1-hydroxy S-ibuprofen diffusion extracellular to periplasm, no gene assigned.
- 1-OH-midazolam-glucuronide [extracellular space] <=> 1-OH-midazolam-glucuronide [periplasm]. 1-OH-midazolam-glucuronide diffusion extracellular to periplasm, no gene assigned.
- 1-OH-midazolam-glucuronide [periplasm] + H+ [periplasm] => 1-OH-midazolam-glucuronide [cytosol] + H+ [cytosol]. Glucuronate transport in via proton symport 1-OH-midazolam-glucuronide, periplasmatic, no gene assigned.
- 1-OH-midazolam [cytosol] => 1-OH-midazolam [periplasm]. beta-glucuronidase reaction product export 1-OH-midazolam, periplasmatic, no gene assigned.
- 1-OH-midazolam [extracellular space] <=> 1-OH-midazolam [periplasm]. 1-OH-midazolam diffusion extracellular to periplasm, no gene assigned.
- 2-Dehydro-3-deoxy-D-gluconate [extracellular space] <=> 2-Dehydro-3-deoxy-D-gluconate [periplasm]. 2-Dehydro-3-deoxy-D-gluconate diffusion extracellular to periplasm, no gene assigned.
- 2-Dehydro-3-deoxy-D-gluconate [periplasm] + H+ [periplasm] <=> 2-Dehydro-3-deoxy-D-gluconate [cytosol] + H+ [cytosol]. 2-dehydro-3-deoxy-D-gluconate transport via proton symport, reversible, periplasmatic, no gene assigned.
- 2-Demethylmenaquinone 8 [extracellular space] <=> 2-Demethylmenaquinone 8 [periplasm]. 2-Demethylmenaquinone 8 diffusion extracellular to periplasm, no gene assigned.
- 2-Demethylmenaquinone 8 [periplasm] + ATP [cytosol] + H2O [cytosol] => 2-Demethylmenaquinone 8 [cytosol] + ADP [cytosol] + H+ [cytosol] + phosphate [cytosol]. 2-Demethylmenaquinone 8 uptake via ABC transporter, periplasmatic, no gene assigned.
- 2-hydroxy-atorvastatin-acyl-glucuronide [extracellular space] <=> 2-hydroxy-atorvastatin-acyl-glucuronide [periplasm]. 2-hydroxy-atorvastatin-acyl-glucuronide diffusion extracellular to periplasm, no gene assigned.
- 2-hydroxy-atorvastatin-acyl-glucuronide [periplasm] + H+ [periplasm] => 2-hydroxy-atorvastatin-acyl-glucuronide [cytosol] + H+ [cytosol]. Glucuronate transport in via proton symport 2-hydroxy-atorvastatin-acyl-glucuronide, periplasmatic, no gene assigned.
- 2-hydroxy-atorvastatin-acid / ortho-hydroxy-atorvastatin acid [cytosol] => 2-hydroxy-atorvastatin-acid / ortho-hydroxy-atorvastatin acid [periplasm]. beta-glucuronidase reaction product export 2-hydroxy-atorvastatin-acid / ortho-hydroxy-atorvastatin acid, periplasmatic, no gene assigned.
- 2-hydroxy-atorvastatin-acid / ortho-hydroxy-atorvastatin acid [extracellular space] <=> 2-hydroxy-atorvastatin-acid / ortho-hydroxy-atorvastatin acid [periplasm]. 2-hydroxy-atorvastatin-acid / ortho-hydroxy-atorvastatin acid diffusion extracellular to periplasm, no gene assigned.
- 2-hydroxy-atorvastatin-lactone-glucuronide [extracellular space] <=> 2-hydroxy-atorvastatin-lactone-glucuronide [periplasm]. 2-hydroxy-atorvastatin-lactone-glucuronide diffusion extracellular to periplasm, no gene assigned.
- 2-hydroxy-atorvastatin-lactone-glucuronide [periplasm] + H+ [periplasm] => 2-hydroxy-atorvastatin-lactone-glucuronide [cytosol] + H+ [cytosol]. Glucuronate transport in via proton symport 2-hydroxy-atorvastatin-lactone-glucuronide, periplasmatic, no gene assigned.
- 2-hydroxy-atorvastatin-lactone / ortho-hydroxy-atorvastatin lactone [cytosol] => 2-hydroxy-atorvastatin-lactone / ortho-hydroxy-atorvastatin lactone [periplasm]. beta-glucuronidase reaction product export 2-hydroxy-atorvastatin-lactone / ortho-hydroxy-atorvastatin lactone, periplasmatic, no gene assigned.
- 2-hydroxy-atorvastatin-lactone / ortho-hydroxy-atorvastatin lactone [extracellular space] <=> 2-hydroxy-atorvastatin-lactone / ortho-hydroxy-atorvastatin lactone [periplasm]. 2-hydroxy-atorvastatin-lactone / ortho-hydroxy-atorvastatin lactone diffusion extracellular to periplasm, no gene assigned.
- 2-hydroxy S-ibuprofen-glucuronide [extracellular space] <=> 2-hydroxy S-ibuprofen-glucuronide [periplasm]. 2-hydroxy S-ibuprofen-glucuronide diffusion extracellular to periplasm, no gene assigned.
- 2-hydroxy S-ibuprofen-glucuronide [periplasm] + H+ [periplasm] => 2-hydroxy S-ibuprofen-glucuronide [cytosol] + H+ [cytosol]. Glucuronate transport in via proton symport (in),2-hydroxy S-ibuprofen-glucuronide, periplasmatic, no gene assigned.
- 2-hydroxy-S-ibuprofen [cytosol] => 2-hydroxy-S-ibuprofen [periplasm]. beta-glucuronidase reaction product export,2-hydroxy-S-ibuprofen, periplasmatic, no gene assigned.
- 2-hydroxy-S-ibuprofen [extracellular space] <=> 2-hydroxy-S-ibuprofen [periplasm]. 2-hydroxy-S-ibuprofen diffusion extracellular to periplasm, no gene assigned.
- 2-Hydroxyphenylacetate [extracellular space] <=> 2-Hydroxyphenylacetate [periplasm]. 2-Hydroxyphenylacetate diffusion extracellular to periplasm, no gene assigned.
- 2-Hydroxyphenylacetate [periplasm] + H+ [periplasm] <=> 2-Hydroxyphenylacetate [cytosol] + H+ [cytosol]. 2-Hydroxyphenylacetate transport in via proton symport reversible, periplasmatic, no gene assigned.
- 2-Oxobutanoate [extracellular space] <=> 2-Oxobutanoate [periplasm]. 2-Oxobutanoate diffusion extracellular to periplasm, no gene assigned.
- 2-Oxobutanoate [periplasm] + H+ [periplasm] <=> 2-Oxobutanoate [cytosol] + H+ [cytosol]. 2-Oxobutanoate transport via proton symport, reversible, periplasmatic, no gene assigned.
- 2-Hydroxy Carbamazepine Glucuronide [extracellular space] <=> 2-Hydroxy Carbamazepine Glucuronide [periplasm]. 2-Hydroxy Carbamazepine Glucuronide diffusion extracellular to periplasm, no gene assigned.
- 2-Hydroxy Carbamazepine Glucuronide [periplasm] + H+ [periplasm] => 2-Hydroxy Carbamazepine Glucuronide [cytosol] + H+ [cytosol]. Glucuronate transport in via proton symport 2-Hydroxy Carbamazepine Glucuronide, periplasmatic, no gene assigned.
- 2-Hydroxycarbamazepine [cytosol] => 2-Hydroxycarbamazepine [periplasm]. beta-glucuronidase reaction product export 2-Hydroxycarbamazepine, periplasmatic, no gene assigned.
- 2-Hydroxycarbamazepine [extracellular space] <=> 2-Hydroxycarbamazepine [periplasm]. 2-Hydroxycarbamazepine diffusion extracellular to periplasm, no gene assigned.
- 2-Hydroxymetronidazole Glucuronide [extracellular space] <=> 2-Hydroxymetronidazole Glucuronide [periplasm]. 2-Hydroxymetronidazole Glucuronide diffusion extracellular to periplasm, no gene assigned.
- 2-Hydroxymetronidazole Glucuronide [periplasm] + H+ [periplasm] => 2-Hydroxymetronidazole Glucuronide [cytosol] + H+ [cytosol]. Glucuronate transport in via proton symport 2-Hydroxymetronidazole Glucuronide, periplasmatic, no gene assigned.
- 2-Hydroxymetronidazole [cytosol] => 2-Hydroxymetronidazole [periplasm]. beta-glucuronidase reaction product export 2-Hydroxymetronidazole, periplasmatic, no gene assigned.
- 2-Hydroxymetronidazole [extracellular space] <=> 2-Hydroxymetronidazole [periplasm]. 2-Hydroxymetronidazole diffusion extracellular to periplasm, no gene assigned.
- (3,4-dihydroxyphenyl)acetate [extracellular space] <=> (3,4-dihydroxyphenyl)acetate [periplasm]. (3,4-dihydroxyphenyl)acetate diffusion extracellular to periplasm, no gene assigned.
- (3,4-dihydroxyphenyl)acetate [periplasm] + H+ [periplasm] <=> (3,4-dihydroxyphenyl)acetate [cytosol] + H+ [cytosol]. (3,4-dihydroxyphenyl)acetate transport in via proton symport reversible, periplasmatic, no gene assigned.
- L-dopa [extracellular space] <=> L-dopa [periplasm]. L-dopa diffusion extracellular to periplasm, no gene assigned.
- L-dopa [periplasm] + Dopamine [cytosol] <=> L-dopa [cytosol] + Dopamine [periplasm]. L-Dopa/Dopamine antiport, periplasmatic, no gene assigned.
- Dopamine [extracellular space] <=> Dopamine [periplasm]. Dopamine diffusion extracellular to periplasm, no gene assigned.
- 3-hydroxy S-ibuprofen-glucuronide [extracellular space] <=> 3-hydroxy S-ibuprofen-glucuronide [periplasm]. 3-hydroxy S-ibuprofen-glucuronide diffusion extracellular to periplasm, no gene assigned.
- 3-hydroxy S-ibuprofen-glucuronide [periplasm] + H+ [periplasm] => 3-hydroxy S-ibuprofen-glucuronide [cytosol] + H+ [cytosol]. Glucuronate transport in via proton symport (in),3-hydroxy S-ibuprofen-glucuronide, periplasmatic, no gene assigned.
- 3-hydroxy S-ibuprofen [cytosol] => 3-hydroxy S-ibuprofen [periplasm]. beta-glucuronidase reaction product export,3-hydroxy S-ibuprofen, periplasmatic, no gene assigned.
- 3-hydroxy S-ibuprofen [extracellular space] <=> 3-hydroxy S-ibuprofen [periplasm]. 3-hydroxy S-ibuprofen diffusion extracellular to periplasm, no gene assigned.
- 3-Hydroxyphenylacetate [extracellular space] <=> 3-Hydroxyphenylacetate [periplasm]. 3-Hydroxyphenylacetate diffusion extracellular to periplasm, no gene assigned.
- 3-Hydroxyphenylacetate [periplasm] + H+ [periplasm] <=> 3-Hydroxyphenylacetate [cytosol] + H+ [cytosol]. 3-Hydroxyphenylacetate transport in via proton symport reversible, periplasmatic, no gene assigned.
- 3-methoxy-acetaminophen [cytosol] => 3-methoxy-acetaminophen [periplasm]. beta-glucuronidase reaction product export 3-methoxy-acetaminophen, periplasmatic, no gene assigned.
- 3-methoxy-acetaminophen [extracellular space] <=> 3-methoxy-acetaminophen [periplasm]. 3-methoxy-acetaminophen diffusion extracellular to periplasm, no gene assigned.
- 3-Hydroxy Carbamazepine Glucuronide [extracellular space] <=> 3-Hydroxy Carbamazepine Glucuronide [periplasm]. 3-Hydroxy Carbamazepine Glucuronide diffusion extracellular to periplasm, no gene assigned.
- 3-Hydroxy Carbamazepine Glucuronide [periplasm] + H+ [periplasm] => 3-Hydroxy Carbamazepine Glucuronide [cytosol] + H+ [cytosol]. Glucuronate transport in via proton symport 3-Hydroxy Carbamazepine Glucuronide, periplasmatic, no gene assigned.
- 3-Hydroxycarbamazepine [cytosol] => 3-Hydroxycarbamazepine [periplasm]. beta-glucuronidase reaction product export 3-Hydroxycarbamazepine, periplasmatic, no gene assigned.
- 3-Hydroxycarbamazepine [extracellular space] <=> 3-Hydroxycarbamazepine [periplasm]. 3-Hydroxycarbamazepine diffusion extracellular to periplasm, no gene assigned.
- 3-Hydroxydesloratadine Glucuronide [extracellular space] <=> 3-Hydroxydesloratadine Glucuronide [periplasm]. 3-Hydroxydesloratadine Glucuronide diffusion extracellular to periplasm, no gene assigned.
- 3-Hydroxydesloratadine Glucuronide [periplasm] + H+ [periplasm] => 3-Hydroxydesloratadine Glucuronide [cytosol] + H+ [cytosol]. Glucuronate transport in via proton symport 3-Hydroxydesloratadine Glucuronide, periplasmatic, no gene assigned.
- 3-Hydroxydesloratadine [cytosol] => 3-Hydroxydesloratadine [periplasm]. beta-glucuronidase reaction product export 3-Hydroxydesloratadine, periplasmatic, no gene assigned.
- 3-Hydroxydesloratadine [extracellular space] <=> 3-Hydroxydesloratadine [periplasm]. 3-Hydroxydesloratadine diffusion extracellular to periplasm, no gene assigned.
- 3-Hydroxy N-Desethylamiodarone Glucuronide (3-Hydroxy_MDEA_Glc) (M15) [extracellular space] <=> 3-Hydroxy N-Desethylamiodarone Glucuronide (3-Hydroxy_MDEA_Glc) (M15) [periplasm]. 3-Hydroxy N-Desethylamiodarone Glucuronide (3-Hydroxy_MDEA_Glc) (M15) diffusion extracellular to periplasm, no gene assigned.
- 3-Hydroxy N-Desethylamiodarone Glucuronide (3-Hydroxy_MDEA_Glc) (M15) [periplasm] + H+ [periplasm] => 3-Hydroxy N-Desethylamiodarone Glucuronide (3-Hydroxy_MDEA_Glc) (M15) [cytosol] + H+ [cytosol]. Glucuronate transport in via proton symport 3-Hydroxy N-Desethylamiodarone Glucuronide (3-Hydroxy_MDEA_Glc) (M15), periplasmatic, no gene assigned.
- 3-Hydroxy N-Desethylamiodarone (3-Hydroxy_MDEA) (M8) [cytosol] => 3-Hydroxy N-Desethylamiodarone (3-Hydroxy_MDEA) (M8) [periplasm]. beta-glucuronidase reaction product export 3-Hydroxy N-Desethylamiodarone (3-Hydroxy_MDEA) (M8), periplasmatic, no gene assigned.
- 3-Hydroxy N-Desethylamiodarone (3-Hydroxy_MDEA) (M8) [extracellular space] <=> 3-Hydroxy N-Desethylamiodarone (3-Hydroxy_MDEA) (M8) [periplasm]. 3-Hydroxy N-Desethylamiodarone (3-Hydroxy_MDEA) (M8) diffusion extracellular to periplasm, no gene assigned.
- 3-Hydroxymorphinan O-Glucuronide [extracellular space] <=> 3-Hydroxymorphinan O-Glucuronide [periplasm]. 3-Hydroxymorphinan O-Glucuronide diffusion extracellular to periplasm, no gene assigned.
- 3-Hydroxymorphinan O-Glucuronide [periplasm] + H+ [periplasm] => 3-Hydroxymorphinan O-Glucuronide [cytosol] + H+ [cytosol]. Glucuronate transport in via proton symport 3-Hydroxymorphinan O-Glucuronide, periplasmatic, no gene assigned.
- 3-Hydroxymorphinan [cytosol] => 3-Hydroxymorphinan [periplasm]. beta-glucuronidase reaction product export 3-Hydroxymorphinan, periplasmatic, no gene assigned.
- 3-Hydroxymorphinan [extracellular space] <=> 3-Hydroxymorphinan [periplasm]. 3-Hydroxymorphinan diffusion extracellular to periplasm, no gene assigned.
- 4-Aminobutanoate [extracellular space] <=> 4-Aminobutanoate [periplasm]. 4-Aminobutanoate diffusion extracellular to periplasm, no gene assigned.
- 4-Aminobutanoate [periplasm] + H+ [periplasm] => 4-Aminobutanoate [cytosol] + H+ [cytosol]. 4-aminobutyrate reversible transport in via proton symport, irreversible, periplasmatic, no gene assigned.
- 4-Aminobutanoate [cytosol] + L-glutamate [periplasm] <=> 4-Aminobutanoate [periplasm] + L-glutamate [cytosol]. 4-aminobutyrate/glutamate antiport, periplasmatic, no gene assigned.
- 4-Aminobenzoate [extracellular space] <=> 4-Aminobenzoate [periplasm]. 4-Aminobenzoate diffusion extracellular to periplasm, no gene assigned.
- 4-Aminobenzoate [periplasm] + H+ [periplasm] => 4-Aminobenzoate [cytosol] + H+ [cytosol]. 4-aminobenzoic acid transport via proton symport, periplasmatic, no gene assigned.
- 4-Dehydroxytempol 1-O-Glucuronide [extracellular space] <=> 4-Dehydroxytempol 1-O-Glucuronide [periplasm]. 4-Dehydroxytempol 1-O-Glucuronide diffusion extracellular to periplasm, no gene assigned.
- 4-Dehydroxytempol 1-O-Glucuronide [periplasm] + H+ [periplasm] => 4-Dehydroxytempol 1-O-Glucuronide [cytosol] + H+ [cytosol]. Glucuronate transport in via proton symport 4-Dehydroxytempol 1-O-Glucuronide, periplasmatic, no gene assigned.
- 4-Dehydroxytempol [cytosol] => 4-Dehydroxytempol [periplasm]. beta-glucuronidase reaction product export 4-Dehydroxytempol, periplasmatic, no gene assigned.
- 4-Dehydroxytempol [extracellular space] <=> 4-Dehydroxytempol [periplasm]. 4-Dehydroxytempol diffusion extracellular to periplasm, no gene assigned.
- 4-OH-midazolam-glucuronide [extracellular space] <=> 4-OH-midazolam-glucuronide [periplasm]. 4-OH-midazolam-glucuronide diffusion extracellular to periplasm, no gene assigned.
- 4-OH-midazolam-glucuronide [periplasm] + H+ [periplasm] => 4-OH-midazolam-glucuronide [cytosol] + H+ [cytosol]. Glucuronate transport in via proton symport 4-OH-midazolam-glucuronide, periplasmatic, no gene assigned.
- (4-hydroxyphenyl)acetaldehyde [extracellular space] <=> (4-hydroxyphenyl)acetaldehyde [periplasm]. (4-hydroxyphenyl)acetaldehyde diffusion extracellular to periplasm, no gene assigned.
- (4-hydroxyphenyl)acetaldehyde [periplasm] + H+ [periplasm] <=> (4-hydroxyphenyl)acetaldehyde [cytosol] + H+ [cytosol]. (4-hydroxyphenyl)acetaldehyde transport in via proton symport reversible, periplasmatic, no gene assigned.
- 4-OH-midazolam [cytosol] => 4-OH-midazolam [periplasm]. beta-glucuronidase reaction product export 4-OH-midazolam, periplasmatic, no gene assigned.
- 4-OH-midazolam [extracellular space] <=> 4-OH-midazolam [periplasm]. 4-OH-midazolam diffusion extracellular to periplasm, no gene assigned.
- 4-Hydroxydiclofenac Glucuronide [extracellular space] <=> 4-Hydroxydiclofenac Glucuronide [periplasm]. 4-Hydroxydiclofenac Glucuronide diffusion extracellular to periplasm, no gene assigned.
- 4-Hydroxydiclofenac Glucuronide [periplasm] + H+ [periplasm] => 4-Hydroxydiclofenac Glucuronide [cytosol] + H+ [cytosol]. Glucuronate transport in via proton symport 4-Hydroxydiclofenac Glucuronide, periplasmatic, no gene assigned.
- 4-Hydroxydiclofenac [cytosol] => 4-Hydroxydiclofenac [periplasm]. beta-glucuronidase reaction product export 4-Hydroxydiclofenac, periplasmatic, no gene assigned.
- 4-Hydroxydiclofenac [extracellular space] <=> 4-Hydroxydiclofenac [periplasm]. 4-Hydroxydiclofenac diffusion extracellular to periplasm, no gene assigned.
- 4-Hydroxybenzyl Ketoprofen Glucuronide [extracellular space] <=> 4-Hydroxybenzyl Ketoprofen Glucuronide [periplasm]. 4-Hydroxybenzyl Ketoprofen Glucuronide diffusion extracellular to periplasm, no gene assigned.
- 4-Hydroxybenzyl Ketoprofen Glucuronide [periplasm] + H+ [periplasm] => 4-Hydroxybenzyl Ketoprofen Glucuronide [cytosol] + H+ [cytosol]. Glucuronate transport in via proton symport 4-Hydroxybenzyl Ketoprofen Glucuronide, periplasmatic, no gene assigned.
- 4-Hydroxybenzyl Ketoprofen [cytosol] => 4-Hydroxybenzyl Ketoprofen [periplasm]. beta-glucuronidase reaction product export 4-Hydroxybenzyl Ketoprofen, periplasmatic, no gene assigned.
- 4-Hydroxybenzyl Ketoprofen [extracellular space] <=> 4-Hydroxybenzyl Ketoprofen [periplasm]. 4-Hydroxybenzyl Ketoprofen diffusion extracellular to periplasm, no gene assigned.
- 4-Hydroxy Levamisole Glucuronide [extracellular space] <=> 4-Hydroxy Levamisole Glucuronide [periplasm]. 4-Hydroxy Levamisole Glucuronide diffusion extracellular to periplasm, no gene assigned.
- 4-Hydroxy Levamisole Glucuronide [periplasm] + H+ [periplasm] => 4-Hydroxy Levamisole Glucuronide [cytosol] + H+ [cytosol]. Glucuronate transport in via proton symport 4-Hydroxy Levamisole Glucuronide, periplasmatic, no gene assigned.
- 4-Hydroxy Levamisole (M1) [cytosol] => 4-Hydroxy Levamisole (M1) [periplasm]. beta-glucuronidase reaction product export 4-Hydroxy Levamisole (M1), periplasmatic, no gene assigned.
- 4-Hydroxy Levamisole (M1) [extracellular space] <=> 4-Hydroxy Levamisole (M1) [periplasm]. 4-Hydroxy Levamisole (M1) diffusion extracellular to periplasm, no gene assigned.
- 4-Hydroxymethamphetamine Glucuronide [extracellular space] <=> 4-Hydroxymethamphetamine Glucuronide [periplasm]. 4-Hydroxymethamphetamine Glucuronide diffusion extracellular to periplasm, no gene assigned.
- 4-Hydroxymethamphetamine Glucuronide [periplasm] + H+ [periplasm] => 4-Hydroxymethamphetamine Glucuronide [cytosol] + H+ [cytosol]. Glucuronate transport in via proton symport 4-Hydroxymethamphetamine Glucuronide, periplasmatic, no gene assigned.
- 4-Hydroxymethamphetamine [cytosol] => 4-Hydroxymethamphetamine [periplasm]. beta-glucuronidase reaction product export 4-Hydroxymethamphetamine, periplasmatic, no gene assigned.
- 4-Hydroxymethamphetamine [extracellular space] <=> 4-Hydroxymethamphetamine [periplasm]. 4-Hydroxymethamphetamine diffusion extracellular to periplasm, no gene assigned.
- 4-Hydroxypropranolol Glucuronide [extracellular space] <=> 4-Hydroxypropranolol Glucuronide [periplasm]. 4-Hydroxypropranolol Glucuronide diffusion extracellular to periplasm, no gene assigned.
- 4-Hydroxypropranolol Glucuronide [periplasm] + H+ [periplasm] => 4-Hydroxypropranolol Glucuronide [cytosol] + H+ [cytosol]. Glucuronate transport in via proton symport 4-Hydroxypropranolol Glucuronide, periplasmatic, no gene assigned.
- 4-Hydroxypropanolol [cytosol] => 4-Hydroxypropanolol [periplasm]. beta-glucuronidase reaction product export 4-Hydroxypropanolol, periplasmatic, no gene assigned.
- 4-Hydroxypropanolol [extracellular space] <=> 4-Hydroxypropanolol [periplasm]. 4-Hydroxypropanolol diffusion extracellular to periplasm, no gene assigned.
- 4-Hydroxy Triazolam Glucuronide [extracellular space] <=> 4-Hydroxy Triazolam Glucuronide [periplasm]. 4-Hydroxy Triazolam Glucuronide diffusion extracellular to periplasm, no gene assigned.
- 4-Hydroxy Triazolam Glucuronide [periplasm] + H+ [periplasm] => 4-Hydroxy Triazolam Glucuronide [cytosol] + H+ [cytosol]. Glucuronate transport in via proton symport 4-Hydroxy Triazolam Glucuronide, periplasmatic, no gene assigned.
- 4-Hydroxytriazolam [cytosol] => 4-Hydroxytriazolam [periplasm]. beta-glucuronidase reaction product export 4-Hydroxytriazolam, periplasmatic, no gene assigned.
- 4-Hydroxytriazolam [extracellular space] <=> 4-Hydroxytriazolam [periplasm]. 4-Hydroxytriazolam diffusion extracellular to periplasm, no gene assigned.
- 4-Hydroxyvoriconazole Glucuronide [extracellular space] <=> 4-Hydroxyvoriconazole Glucuronide [periplasm]. 4-Hydroxyvoriconazole Glucuronide diffusion extracellular to periplasm, no gene assigned.
- 4-Hydroxyvoriconazole Glucuronide [periplasm] + H+ [periplasm] => 4-Hydroxyvoriconazole Glucuronide [cytosol] + H+ [cytosol]. Glucuronate transport in via proton symport 4-Hydroxyvoriconazole Glucuronide, periplasmatic, no gene assigned.
- 4-Hydroxyvoriconazole [cytosol] => 4-Hydroxyvoriconazole [periplasm]. beta-glucuronidase reaction product export 4-Hydroxyvoriconazole, periplasmatic, no gene assigned.
- 4-Hydroxyvoriconazole [extracellular space] <=> 4-Hydroxyvoriconazole [periplasm]. 4-Hydroxyvoriconazole diffusion extracellular to periplasm, no gene assigned.
- 5-Aminosalicylic Acid (Mesalamine) [extracellular space] <=> 5-Aminosalicylic Acid (Mesalamine) [periplasm]. 5-aminosalicylic acid (Mesalamine) diffusion extracellular to periplasm, no gene assigned.
- 5-Aminosalicylic Acid (Mesalamine) [periplasm] <=> 5-Aminosalicylic Acid (Mesalamine) [cytosol]. 5-aminosalicylic acid permease, periplasmatic, no gene assigned.
- 5-Fluorouracil [extracellular space] <=> 5-Fluorouracil [periplasm]. 5-Fluorouracil diffusion extracellular to periplasm, no gene assigned.
- 5-Fluorouracil [periplasm] <=> 5-Fluorouracil [cytosol]. 5-Fluorouracil transport via Faciliated Diffusion, periplasmatic, no gene assigned.
- 5-Methylthioadenosine [extracellular space] <=> 5-Methylthioadenosine [periplasm]. 5-Methylthioadenosine diffusion extracellular to periplasm, no gene assigned.
- 5-Methylthioadenosine [periplasm] <=> 5-Methylthioadenosine [cytosol]. Transport of 5-S-Methyl-5-Thioadenosine, periplasmatic, no gene assigned.
- 5-Methyltetrahydrofolate [extracellular space] <=> 5-Methyltetrahydrofolate [periplasm]. 5-Methyltetrahydrofolate diffusion extracellular to periplasm, no gene assigned.
- 5-hydroxy-fluvastatin-glucuronide [extracellular space] <=> 5-hydroxy-fluvastatin-glucuronide [periplasm]. 5-hydroxy-fluvastatin-glucuronide diffusion extracellular to periplasm, no gene assigned.
- 5-hydroxy-fluvastatin-glucuronide [periplasm] + H+ [periplasm] => 5-hydroxy-fluvastatin-glucuronide [cytosol] + H+ [cytosol]. Glucuronate transport in via proton symport 5-hydroxy-fluvastatin-glucuronide, periplasmatic, no gene assigned.
- 5-hydroxy-fluvastatin [cytosol] => 5-hydroxy-fluvastatin [periplasm]. beta-glucuronidase reaction product export 5-hydroxy-fluvastatin, periplasmatic, no gene assigned.
- 5-hydroxy-fluvastatin [extracellular space] <=> 5-hydroxy-fluvastatin [periplasm]. 5-hydroxy-fluvastatin diffusion extracellular to periplasm, no gene assigned.
- 5-Hydroxy-Sulfapyridine-O-Glucuronide [extracellular space] <=> 5-Hydroxy-Sulfapyridine-O-Glucuronide [periplasm]. 5-Hydroxy-Sulfapyridine-O-Glucuronide diffusion extracellular to periplasm, no gene assigned.
- 5-Hydroxy-Sulfapyridine-O-Glucuronide [periplasm] + H+ [periplasm] => 5-Hydroxy-Sulfapyridine-O-Glucuronide [cytosol] + H+ [cytosol]. Glucuronate transport in via proton symport 5-Hydroxy-Sulfapyridine-O-Glucuronide, periplasmatic, no gene assigned.
- 5-Hydroxy-Sulfapyridine [cytosol] => 5-Hydroxy-Sulfapyridine [periplasm]. beta-glucuronidase reaction product export 5-Hydroxy-Sulfapyridine, periplasmatic, no gene assigned.
- 5-Hydroxy-Sulfapyridine [extracellular space] <=> 5-Hydroxy-Sulfapyridine [periplasm]. 5-Hydroxy-Sulfapyridine diffusion extracellular to periplasm, no gene assigned.
- 6-beta-OH-gliclazide-glucuronide [extracellular space] <=> 6-beta-OH-gliclazide-glucuronide [periplasm]. 6-beta-OH-gliclazide-glucuronide diffusion extracellular to periplasm, no gene assigned.
- 6-beta-OH-gliclazide-glucuronide [periplasm] + H+ [periplasm] => 6-beta-OH-gliclazide-glucuronide [cytosol] + H+ [cytosol]. Glucuronate transport in via proton symport 6-beta-OH-gliclazide-glucuronide, periplasmatic, no gene assigned.
- 6-beta-OH-gliclazide [cytosol] => 6-beta-OH-gliclazide [periplasm]. beta-glucuronidase reaction product export 6-beta-OH-gliclazide, periplasmatic, no gene assigned.
- 6-beta-OH-gliclazide [extracellular space] <=> 6-beta-OH-gliclazide [periplasm]. 6-beta-OH-gliclazide diffusion extracellular to periplasm, no gene assigned.
- 6-hydroxy-fluvastatin-glucuronide [extracellular space] <=> 6-hydroxy-fluvastatin-glucuronide [periplasm]. 6-hydroxy-fluvastatin-glucuronide diffusion extracellular to periplasm, no gene assigned.
- 6-hydroxy-fluvastatin-glucuronide [periplasm] + H+ [periplasm] => 6-hydroxy-fluvastatin-glucuronide [cytosol] + H+ [cytosol]. Glucuronate transport in via proton symport 6-hydroxy-fluvastatin-glucuronide, periplasmatic, no gene assigned.
- 6-hydroxy-fluvastatin [cytosol] => 6-hydroxy-fluvastatin [periplasm]. beta-glucuronidase reaction product export 6-hydroxy-fluvastatin, periplasmatic, no gene assigned.
- 6-hydroxy-fluvastatin [extracellular space] <=> 6-hydroxy-fluvastatin [periplasm]. 6-hydroxy-fluvastatin diffusion extracellular to periplasm, no gene assigned.
- 7-Aminoclonazepam [extracellular space] <=> 7-Aminoclonazepam [periplasm]. 7-Aminoclonazepam diffusion extracellular to periplasm, no gene assigned.
- 7-beta-OH-gliclazide-glucuronide [extracellular space] <=> 7-beta-OH-gliclazide-glucuronide [periplasm]. 7-beta-OH-gliclazide-glucuronide diffusion extracellular to periplasm, no gene assigned.
- 7-beta-OH-gliclazide-glucuronide [periplasm] + H+ [periplasm] => 7-beta-OH-gliclazide-glucuronide [cytosol] + H+ [cytosol]. Glucuronate transport in via proton symport (in),7-beta-OH-gliclazide-glucuronide, periplasmatic, no gene assigned.
- 7-beta-OH-gliclazide [cytosol] => 7-beta-OH-gliclazide [periplasm]. beta-glucuronidase reaction product export,7-beta-OH-gliclazide, periplasmatic, no gene assigned.
- 7-beta-OH-gliclazide [extracellular space] <=> 7-beta-OH-gliclazide [periplasm]. 7-beta-OH-gliclazide diffusion extracellular to periplasm, no gene assigned.
- 7-Dehydrochenodeoxycholate [extracellular space] <=> 7-Dehydrochenodeoxycholate [periplasm]. 7-Dehydrochenodeoxycholate diffusion extracellular to periplasm, no gene assigned.
- 3alpha,12alpha-Dihydroxy-7-oxo-5beta-cholanate [extracellular space] <=> 3alpha,12alpha-Dihydroxy-7-oxo-5beta-cholanate [periplasm]. 3alpha,12alpha-Dihydroxy-7-oxo-5beta-cholanate diffusion extracellular to periplasm, no gene assigned.
- 3alpha,12alpha-Dihydroxy-7-oxo-5beta-cholanate [periplasm] + H+ [periplasm] <=> 3alpha,12alpha-Dihydroxy-7-oxo-5beta-cholanate [cytosol] + H+ [cytosol]. Bile acid transport, 7-Dehydrocholate, periplasmatic, no gene assigned.
- 7-hydroxy-Efavirenz Glucuronide [extracellular space] <=> 7-hydroxy-Efavirenz Glucuronide [periplasm]. 7-hydroxy-Efavirenz Glucuronide diffusion extracellular to periplasm, no gene assigned.
- 7-hydroxy-Efavirenz Glucuronide [periplasm] + H+ [periplasm] => 7-hydroxy-Efavirenz Glucuronide [cytosol] + H+ [cytosol]. Glucuronate transport in via proton symport 7-hydroxy-Efavirenz Glucuronide, periplasmatic, no gene assigned.
- 7-hydroxy-Efavirenz [cytosol] => 7-hydroxy-Efavirenz [periplasm]. beta-glucuronidase reaction product export 7-hydroxy-Efavirenz, periplasmatic, no gene assigned.
- 7-hydroxy-Efavirenz [extracellular space] <=> 7-hydroxy-Efavirenz [periplasm]. 7-hydroxy-Efavirenz diffusion extracellular to periplasm, no gene assigned.
- 8,14-Dihydroxyefavirenz Glucuronide [extracellular space] <=> 8,14-Dihydroxyefavirenz Glucuronide [periplasm]. 8,14-Dihydroxyefavirenz Glucuronide diffusion extracellular to periplasm, no gene assigned.
- 8,14-Dihydroxyefavirenz Glucuronide [periplasm] + H+ [periplasm] => 8,14-Dihydroxyefavirenz Glucuronide [cytosol] + H+ [cytosol]. Glucuronate transport in via proton symport 8 14-Dihydroxyefavirenz Glucuronide, periplasmatic, no gene assigned.
- 8,14-Dihydroxyefavirenz [cytosol] => 8,14-Dihydroxyefavirenz [periplasm]. beta-glucuronidase reaction product export 8 14-Dihydroxyefavirenz, periplasmatic, no gene assigned.
- 8,14-Dihydroxyefavirenz [extracellular space] <=> 8,14-Dihydroxyefavirenz [periplasm]. 8,14-Dihydroxyefavirenz diffusion extracellular to periplasm, no gene assigned.
- 8-hydroxy-Efavirenz Glucuronide [extracellular space] <=> 8-hydroxy-Efavirenz Glucuronide [periplasm]. 8-hydroxy-Efavirenz Glucuronide diffusion extracellular to periplasm, no gene assigned.
- 8-hydroxy-Efavirenz Glucuronide [periplasm] + H+ [periplasm] => 8-hydroxy-Efavirenz Glucuronide [cytosol] + H+ [cytosol]. Glucuronate transport in via proton symport 8-hydroxy-Efavirenz Glucuronide, periplasmatic, no gene assigned.
- 8-hydroxy-Efavirenz [cytosol] => 8-hydroxy-Efavirenz [periplasm]. beta-glucuronidase reaction product export 8-hydroxy-Efavirenz, periplasmatic, no gene assigned.
- 8-hydroxy-Efavirenz [extracellular space] <=> 8-hydroxy-Efavirenz [periplasm]. 8-hydroxy-Efavirenz diffusion extracellular to periplasm, no gene assigned.
- N-Acetyl-5-Aminosalicylic Acid [cytosol] <=> N-Acetyl-5-Aminosalicylic Acid [periplasm]. N-Acetyl-5-Aminosalicylic Acid permease, periplasmatic, no gene assigned.
- N-Acetyl-5-Aminosalicylic Acid [extracellular space] <=> N-Acetyl-5-Aminosalicylic Acid [periplasm]. N-Acetyl-5-Aminosalicylic Acid diffusion extracellular to periplasm, no gene assigned.
- Acetoacetate [extracellular space] <=> Acetoacetate [periplasm]. acetoacetate diffusion extracellular to periplasm, no gene assigned.
- Acetoacetate [periplasm] + H+ [periplasm] <=> Acetoacetate [cytosol] + H+ [cytosol]. Acetoacetate Transport via Proton Symport, periplasmatic, no gene assigned.
- Acetaldehyde [extracellular space] <=> Acetaldehyde [periplasm]. acetaldehyde diffusion extracellular to periplasm, no gene assigned.
- Acetaldehyde [periplasm] <=> Acetaldehyde [cytosol]. Acetaldehyde Reversible Transport, periplasmatic, no gene assigned.
- N-acetyl-D-glucosamine [extracellular space] <=> N-acetyl-D-glucosamine [periplasm]. N-acetyl-D-glucosamine diffusion extracellular to periplasm, no gene assigned.
- N-acetyl-D-glucosamine [periplasm] + Phosphoenolpyruvate [cytosol] => N-acetyl-D-glucosamine 6-phosphate(2-) [cytosol] + Pyruvate [cytosol]. N-Acetyl-D-glucosamine transport via PEP:Pyr PTS, periplasmatic, no gene assigned.
- N-Acetylisoniazid [cytosol] <=> N-Acetylisoniazid [periplasm]. N-Acetylisoniazid permease, periplasmatic, no gene assigned.
- N-Acetylisoniazid [extracellular space] <=> N-Acetylisoniazid [periplasm]. N-Acetylisoniazid diffusion extracellular to periplasm, no gene assigned.
- Acetaminophen glucuronide [extracellular space] <=> Acetaminophen glucuronide [periplasm]. Acetaminophen glucuronide diffusion extracellular to periplasm, no gene assigned.
- Acetaminophen glucuronide [periplasm] + H+ [periplasm] => Acetaminophen glucuronide [cytosol] + H+ [cytosol]. Glucuronate transport in via proton symport Acetaminophen glucuronide, periplasmatic, no gene assigned.
- Acetaminophen Glucuronide [extracellular space] <=> Acetaminophen Glucuronide [periplasm]. Acetaminophen Glucuronide diffusion extracellular to periplasm, no gene assigned.
- Acetaminophen Glucuronide [periplasm] + H+ [periplasm] => Acetaminophen Glucuronide [cytosol] + H+ [cytosol]. Glucuronate transport in via proton symport Acetaminophen Glucuronide, periplasmatic, no gene assigned.
- acetaminophen/ paracetamol [cytosol] => acetaminophen/ paracetamol [periplasm]. beta-glucuronidase reaction product export Acetaminophen, periplasmatic, no gene assigned.
- acetaminophen/ paracetamol [extracellular space] <=> acetaminophen/ paracetamol [periplasm]. acetaminophen/ paracetamol diffusion extracellular to periplasm, no gene assigned.
- Acetyl 4-Aminobenzoylglycine Glucuronide [extracellular space] <=> Acetyl 4-Aminobenzoylglycine Glucuronide [periplasm]. Acetyl 4-Aminobenzoylglycine Glucuronide diffusion extracellular to periplasm, no gene assigned.
- Acetyl 4-Aminobenzoylglycine Glucuronide [periplasm] + H+ [periplasm] => Acetyl 4-Aminobenzoylglycine Glucuronide [cytosol] + H+ [cytosol]. Glucuronate transport in via proton symport Acetyl 4-Aminobenzoylglycine Glucuronide, periplasmatic, no gene assigned.
- Acetyl 4-Aminobenzoylglycine [cytosol] => Acetyl 4-Aminobenzoylglycine [periplasm]. beta-glucuronidase reaction product export Acetyl 4-Aminobenzoylglycine, periplasmatic, no gene assigned.
- Acetyl 4-Aminobenzoylglycine [extracellular space] <=> Acetyl 4-Aminobenzoylglycine [periplasm]. Acetyl 4-Aminobenzoylglycine diffusion extracellular to periplasm, no gene assigned.
- Acetate [extracellular space] <=> Acetate [periplasm]. acetate diffusion extracellular to periplasm, no gene assigned.